Transport, Inner Membrane in Coxiella like endosymbiont CRt
Subsystem of EMBL GEMs Coxiella like endosymbiont CRt, a genome-scale metabolic model of Coxiella like endosymbiont CRt. It holds 52 reactions and 5 genes.
The model file names no subsystems; reactions are grouped by the subsystem or pathway that their identifiers have in BiGG, VMH, KEGG or MetaCyc, so a group may be only a fragment of its pathway.

reaction | equation | compartment | EC | gene rule | PMID
1,2 diacylglycerol transport via flipping (periplasm to cytoplasm, n-C14:1) | 1,2-Diacyl-sn-glycerol (ditetradec-7-enoyl, n-C14:1) [periplasm] => 1,2-Diacyl-sn-glycerol (ditetradec-7-enoyl, n-C14:1) [cytosol] | several | - | - | -
1,2 diacylglycerol transport via flipping (periplasm to cytoplasm, n-C16:1) | 1,2-Diacyl-sn-glycerol (dihexadec-9-enoyl, n-C16:1) [periplasm] => 1,2-Diacyl-sn-glycerol (dihexadec-9-enoyl, n-C16:1) [cytosol] | several | - | - | -
1,2 diacylglycerol transport via flipping (periplasm to cytoplasm, n-C18:1) | 1,2-Diacyl-sn-glycerol (dioctadec-11-enoyl, n-C18:1) [periplasm] => 1,2-Diacyl-sn-glycerol (dioctadec-11-enoyl, n-C18:1) [cytosol] | several | - | - | -
1,3-propanediol transporter (facilitated diffusion, periplasm) | 1,3-Propanediol [periplasm] <=> 1,3-Propanediol [cytosol] | several | - | - | -
2-Acyl-sn-glycero-3-phosphoethanolamine (n-C14:1) transporter via facilitated diffusion (periplasm) | 2-Acyl-sn-glycero-3-phosphoethanolamine (n-C14:1) [periplasm] => 2-Acyl-sn-glycero-3-phosphoethanolamine (n-C14:1) [cytosol] | several | - | - | -
Aminoimidazole riboside facilitated transport periplasm | Aminoimidazole-riboside [periplasm] <=> Aminoimidazole-riboside [cytosol] | several | - | - | -
D-alanine transport in via proton symport (periplasm) | D-Alanine [periplasm] + H+ [periplasm] => D-Alanine [cytosol] + H+ [cytosol] | several | - | - | -
Iron (III) transport via ABC system (GTP) (periplasm) | GTP [cytosol] + H2O [cytosol] + Fe3+ [periplasm] => Fe3+ [cytosol] + GDP [cytosol] + H+ [cytosol] + Phosphate [cytosol] | several | - | WP_048874956.1 | -
D-galactarte transport via proton symport, reversible (periplasm) | D-Galactarate [periplasm] + H+ [periplasm] <=> D-Galactarate [cytosol] + H+ [cytosol] | several | - | WP_048874963.1 | -
D-glucarate transport via proton symport, reversible (periplasm) | D-Glucarate [periplasm] + H+ [periplasm] <=> D-Glucarate [cytosol] + H+ [cytosol] | several | - | WP_048874963.1 | -
Sn-Glycerol 3-phosphate transport via ABC system (periplasm) | ATP [cytosol] + H2O [cytosol] + Glycerol 3-phosphate [periplasm] => ADP [cytosol] + Glycerol 3-phosphate [cytosol] + H+ [cytosol] + Phosphate [cytosol] | several | 3.6.3.20 | - | -
Glycerol transport via channel (periplasm) | Glycerol [cytosol] <=> Glycerol [periplasm] | several | - | none (spontaneous) | -
H2O transport via diffusion (periplasm) | H2O [periplasm] <=> H2O [cytosol] | several | - | none (spontaneous) | -
H2s transport (periplasm) | Hydrogen sulfide [cytosol] => Hydrogen sulfide [periplasm] | several | - | none (spontaneous) | -
KDO(2)-lipid IV A transport via ABC system (periplasm) | ATP [cytosol] + H2O [cytosol] + KDO(2)-lipid IV(A) [cytosol] => ADP [cytosol] + H+ [cytosol] + Phosphate [cytosol] + KDO(2)-lipid IV(A) [periplasm] | several | - | WP_048875364.1 | -
L-methionine transport via ABC system (periplasm) | ATP [cytosol] + H2O [cytosol] + L-Methionine [periplasm] => ADP [cytosol] + H+ [cytosol] + L-Methionine [cytosol] + Phosphate [cytosol] | several | - | - | -
Manganese (Mn+2) transport in via proton symport (periplasm) | H+ [periplasm] + Mn2+ [periplasm] => H+ [cytosol] + Mn2+ [cytosol] | several | - | - | -
NMN permease (periplasm) | NMN [periplasm] => NMN [cytosol] | several | - | WP_048874854.1 | -
Phosphatidate transport via ABC system (n-C12:0, periplasm) | ATP [cytosol] + H2O [cytosol] + 1,2-didodecanoyl-sn-glycerol 3-phosphate [cytosol] => ADP [cytosol] + H+ [cytosol] + Phosphate [cytosol] + 1,2-didodecanoyl-sn-glycerol 3-phosphate [periplasm] | several | - | WP_048875364.1 | -
Phosphatidate transport via ABC system (n-C14:0, periplasm) | ATP [cytosol] + H2O [cytosol] + 1,2-ditetradecanoyl-sn-glycerol 3-phosphate [cytosol] => ADP [cytosol] + H+ [cytosol] + Phosphate [cytosol] + 1,2-ditetradecanoyl-sn-glycerol 3-phosphate [periplasm] | several | - | WP_048875364.1 | -
Phosphatidate transport via ABC system (n-C14:1, periplasm) | ATP [cytosol] + H2O [cytosol] + 1,2-ditetradec-7-enoyl-sn-glycerol 3-phosphate [cytosol] => ADP [cytosol] + H+ [cytosol] + Phosphate [cytosol] + 1,2-ditetradec-7-enoyl-sn-glycerol 3-phosphate [periplasm] | several | - | WP_048875364.1 | -
Phosphatidate transport via ABC system (n-C16:0, periplasm) | ATP [cytosol] + H2O [cytosol] + 1,2-dihexadecanoyl-sn-glycerol 3-phosphate [cytosol] => ADP [cytosol] + H+ [cytosol] + Phosphate [cytosol] + 1,2-dihexadecanoyl-sn-glycerol 3-phosphate [periplasm] | several | - | WP_048875364.1 | -
Phosphatidate transport via ABC system (n-C16:1, periplasm) | ATP [cytosol] + H2O [cytosol] + 1,2-dihexadec-9-enoyl-sn-glycerol 3-phosphate [cytosol] => ADP [cytosol] + H+ [cytosol] + Phosphate [cytosol] + 1,2-dihexadec-9-enoyl-sn-glycerol 3-phosphate [periplasm] | several | - | WP_048875364.1 | -
Phosphatidate transport via ABC system (n-C18:0, periplasm) | ATP [cytosol] + H2O [cytosol] + 1,2-dioctadecanoyl-sn-glycerol 3-phosphate [cytosol] => ADP [cytosol] + H+ [cytosol] + Phosphate [cytosol] + 1,2-dioctadecanoyl-sn-glycerol 3-phosphate [periplasm] | several | - | WP_048875364.1 | -
Phosphatidate transport via ABC system (n-C18:1, periplasm) | ATP [cytosol] + H2O [cytosol] + 1,2-dioctadec-11-enoyl-sn-glycerol 3-phosphate [cytosol] => ADP [cytosol] + H+ [cytosol] + Phosphate [cytosol] + 1,2-dioctadec-11-enoyl-sn-glycerol 3-phosphate [periplasm] | several | - | WP_048875364.1 | -
Phosphatidylethanolamine transport via ABC system (n-C12:0, periplasm) | ATP [cytosol] + H2O [cytosol] + Phosphatidylethanolamine (didodecanoyl, n-C12:0) [cytosol] => ADP [cytosol] + H+ [cytosol] + Phosphate [cytosol] + Phosphatidylethanolamine (didodecanoyl, n-C12:0) [periplasm] | several | - | WP_048875364.1 | -
Phosphatidylethanolamine transport via ABC system (n-C14:0, periplasm) | ATP [cytosol] + H2O [cytosol] + Phosphatidylethanolamine (ditetradecanoyl, n-C14:0) [cytosol] => ADP [cytosol] + H+ [cytosol] + Phosphate [cytosol] + Phosphatidylethanolamine (ditetradecanoyl, n-C14:0) [periplasm] | several | - | WP_048875364.1 | -
Phosphatidylethanolamine transport via ABC system (n-C14:1, periplasm) | ATP [cytosol] + H2O [cytosol] + Phosphatidylethanolamine (ditetradec-7-enoyl, n-C14:1) [cytosol] => ADP [cytosol] + H+ [cytosol] + Phosphate [cytosol] + Phosphatidylethanolamine (ditetradec-7-enoyl, n-C14:1) [periplasm] | several | - | WP_048875364.1 | -
Phosphatidylethanolamine transport via ABC system (n-C16:0, periplasm) | ATP [cytosol] + H2O [cytosol] + Phosphatidylethanolamine (dihexadecanoyl, n-C16:0) [cytosol] => ADP [cytosol] + H+ [cytosol] + Phosphate [cytosol] + Phosphatidylethanolamine (dihexadecanoyl, n-C16:0) [periplasm] | several | - | WP_048875364.1 | -
Phosphatidylethanolamine transport via ABC system (n-C16:1, periplasm) | ATP [cytosol] + H2O [cytosol] + Phosphatidylethanolamine (dihexadec-9enoyl, n-C16:1) [cytosol] => ADP [cytosol] + H+ [cytosol] + Phosphate [cytosol] + Phosphatidylethanolamine (dihexadec-9enoyl, n-C16:1) [periplasm] | several | - | WP_048875364.1 | -
Phosphatidylethanolamine transport via ABC system (n-C18:0, periplasm) | ATP [cytosol] + H2O [cytosol] + Phosphatidylethanolamine (dioctadecanoyl, n-C18:0) [cytosol] => ADP [cytosol] + H+ [cytosol] + Phosphate [cytosol] + Phosphatidylethanolamine (dioctadecanoyl, n-C18:0) [periplasm] | several | - | WP_048875364.1 | -
Phosphatidylethanolamine transport via ABC system (n-C18:1, periplasm) | ATP [cytosol] + H2O [cytosol] + Phosphatidylethanolamine (dioctadec-11-enoyl, n-C18:1) [cytosol] => ADP [cytosol] + H+ [cytosol] + Phosphate [cytosol] + Phosphatidylethanolamine (dioctadec-11-enoyl, n-C18:1) [periplasm] | several | - | WP_048875364.1 | -
Phosphatidylglycerol transport via ABC system (n-C12:0, periplasm) | ATP [cytosol] + H2O [cytosol] + Phosphatidylglycerol (didodecanoyl, n-C12:0) [cytosol] => ADP [cytosol] + H+ [cytosol] + Phosphate [cytosol] + Phosphatidylglycerol (didodecanoyl, n-C12:0) [periplasm] | several | - | WP_048875364.1 | -
Phosphatidylglycerol transport via ABC system (n-C14:0, periplasm) | ATP [cytosol] + H2O [cytosol] + Phosphatidylglycerol (ditetradecanoyl, n-C14:0) [cytosol] => ADP [cytosol] + H+ [cytosol] + Phosphate [cytosol] + Phosphatidylglycerol (ditetradecanoyl, n-C14:0) [periplasm] | several | - | WP_048875364.1 | -
Phosphatidylglycerol transport via ABC system (n-C14:1, periplasm) | ATP [cytosol] + H2O [cytosol] + Phosphatidylglycerol (ditetradec-7-enoyl, n-C14:1) [cytosol] => ADP [cytosol] + H+ [cytosol] + Phosphate [cytosol] + Phosphatidylglycerol (ditetradec-7-enoyl, n-C14:1) [periplasm] | several | - | WP_048875364.1 | -
Phosphatidylglycerol transport via ABC system (n-C16:0, periplasm) | ATP [cytosol] + H2O [cytosol] + Phosphatidylglycerol (dihexadecanoyl, n-C16:0) [cytosol] => ADP [cytosol] + H+ [cytosol] + Phosphate [cytosol] + Phosphatidylglycerol (dihexadecanoyl, n-C16:0) [periplasm] | several | - | WP_048875364.1 | -
Phosphatidylglycerol transport via ABC system (n-C16:1, periplasm) | ATP [cytosol] + H2O [cytosol] + Phosphatidylglycerol (dihexadec-9-enoyl, n-C16:1) [cytosol] => ADP [cytosol] + H+ [cytosol] + Phosphate [cytosol] + Phosphatidylglycerol (dihexadec-9-enoyl, n-C16:1) [periplasm] | several | - | WP_048875364.1 | -
Phosphatidylglycerol transport via ABC system (n-C18:0, periplasm) | ATP [cytosol] + H2O [cytosol] + Phosphatidylglycerol (dioctadecanoyl, n-C18:0) [cytosol] => ADP [cytosol] + H+ [cytosol] + Phosphate [cytosol] + Phosphatidylglycerol (dioctadecanoyl, n-C18:0) [periplasm] | several | - | WP_048875364.1 | -
Phosphatidylglycerol transport via ABC system (n-C18:1, periplasm) | ATP [cytosol] + H2O [cytosol] + Phosphatidylglycerol (dioctadec-11-enoyl, n-C18:1) [cytosol] => ADP [cytosol] + H+ [cytosol] + Phosphate [cytosol] + Phosphatidylglycerol (dioctadec-11-enoyl, n-C18:1) [periplasm] | several | - | WP_048875364.1 | -
Phosphatidylglycerophosphate transport via ABC system (n-C12:0, periplasm) | ATP [cytosol] + H2O [cytosol] + Phosphatidylglycerophosphate (didodecanoyl, n-C12:0) [cytosol] => ADP [cytosol] + H+ [cytosol] + Phosphate [cytosol] + Phosphatidylglycerophosphate (didodecanoyl, n-C12:0) [periplasm] | several | - | WP_048875364.1 | -
Phosphatidylglycerophosphate transport via ABC system (n-C14:0, periplasm) | ATP [cytosol] + H2O [cytosol] + Phosphatidylglycerophosphate (ditetradecanoyl, n-C14:0) [cytosol] => ADP [cytosol] + H+ [cytosol] + Phosphate [cytosol] + Phosphatidylglycerophosphate (ditetradecanoyl, n-C14:0) [periplasm] | several | - | WP_048875364.1 | -
Phosphatidylglycerophosphate transport via ABC system (n-C14:1, periplasm) | ATP [cytosol] + H2O [cytosol] + Phosphatidylglycerophosphate (ditetradec-7-enoyl, n-C14:1) [cytosol] => ADP [cytosol] + H+ [cytosol] + Phosphate [cytosol] + Phosphatidylglycerophosphate (ditetradec-7-enoyl, n-C14:1) [periplasm] | several | - | WP_048875364.1 | -
Phosphatidylglycerophosphate transport via ABC system (n-C16:0, periplasm) | ATP [cytosol] + H2O [cytosol] + Phosphatidylglycerophosphate (dihexadecanoyl, n-C16:0) [cytosol] => ADP [cytosol] + H+ [cytosol] + Phosphate [cytosol] + Phosphatidylglycerophosphate (dihexadecanoyl, n-C16:0) [periplasm] | several | - | WP_048875364.1 | -
Phosphatidylglycerophosphate transport via ABC system (n-C16:1, periplasm) | ATP [cytosol] + H2O [cytosol] + Phosphatidylglycerophosphate (dihexadec-9-enoyl, n-C16:1) [cytosol] => ADP [cytosol] + H+ [cytosol] + Phosphate [cytosol] + Phosphatidylglycerophosphate (dihexadec-9-enoyl, n-C16:1) [periplasm] | several | - | WP_048875364.1 | -
Phosphatidylglycerophosphate transport via ABC system (n-C18:0, periplasm) | ATP [cytosol] + H2O [cytosol] + Phosphatidylglycerophosphate (dioctadecanoyl, n-C18:0) [cytosol] => ADP [cytosol] + H+ [cytosol] + Phosphate [cytosol] + Phosphatidylglycerophosphate (dioctadecanoyl, n-C18:0) [periplasm] | several | - | WP_048875364.1 | -
Phosphatidylglycerophosphate transport via ABC system (n-C18:1, periplasm) | ATP [cytosol] + H2O [cytosol] + Phosphatidylglycerophosphate (dioctadec-11-enoyl, n-C18:1) [cytosol] => ADP [cytosol] + H+ [cytosol] + Phosphate [cytosol] + Phosphatidylglycerophosphate (dioctadec-11-enoyl, n-C18:1) [periplasm] | several | - | WP_048875364.1 | -
Phosphate transport in via three Na+ symporter (periplasm) | 3 Sodium [periplasm] + Phosphate [periplasm] => 3 Sodium [cytosol] + Phosphate [cytosol] | several | - | - | -
L-Prolinylglycine (Pro-Gly) transport via ABC system (periplasm) | ATP [cytosol] + H2O [cytosol] + L-Prolinylglycine [periplasm] => ADP [cytosol] + H+ [cytosol] + Phosphate [cytosol] + L-Prolinylglycine [cytosol] | several | - | - | -
Putrescine transport in via proton symport | H+ [periplasm] + Putrescine [periplasm] => H+ [cytosol] + Putrescine [cytosol] | several | - | - | -
L-tyrosine reversible transport via proton symport (periplasm) | H+ [periplasm] + L-Tyrosine [periplasm] <=> H+ [cytosol] + L-Tyrosine [cytosol] | several | - | WP_048875191.1 | -
Iron (II) transport via ABC system (GTP) (periplasm) | GTP [cytosol] + H2O [cytosol] + Fe2+ [periplasm] => Fe2+ [cytosol] + GDP [cytosol] + H+ [cytosol] + Phosphate [cytosol] | several | - | WP_048874956.1 | -
Iron(II) transport out via antiport (periplasm) | Fe2+ [cytosol] + H+ [periplasm] + Potassium [periplasm] => H+ [cytosol] + Potassium [cytosol] + Fe2+ [periplasm] | several | - | - | -